One subsystem of halo_keggmodel_40 (Halo-GEM), a genome-scale metabolic model of an organism that the file does not name: 23 reactions and 24 genes.

1. L-arogenate hydro-lyase (decarboxylating; L-phenylalanine-forming), EC 4.2.1.51, 4.2.1.91
   L-Arogenate => H2O + CO2 + L-Phenylalanine  (system)
   Genes: g0039
   Note: Included by getKEGGModelFromOrganism (using HMMs)

2. L-Phenylalanine:2-oxoglutarate aminotransferase, EC 2.6.1.1, 2.6.1.5, 2.6.1.9, 2.6.1.57
   2-Oxoglutarate + L-Phenylalanine <=> L-Glutamate + Phenylpyruvate  (system)
   Genes: g2312 or g3648 or g1277 or g2636
   Note: Included by getKEGGModelFromOrganism (using HMMs)

3. L-tyrosine:2-oxoglutarate aminotransferase, EC 2.6.1.1, 2.6.1.5, 2.6.1.9, 2.6.1.57
   2-Oxoglutarate + L-Tyrosine <=> L-Glutamate + 3-(4-Hydroxyphenyl)pyruvate  (system)
   Genes: g2312 or g3648 or g1277 or g2636
   Note: Included by getKEGGModelFromOrganism (using HMMs)

4. Chorismate pyruvate-lyase (amino-accepting), EC 4.1.3.27
   L-Glutamine + Chorismate <=> Pyruvate + L-Glutamate + Anthranilate  (system)
   Genes: g3202 or g0266 or g3201 or g0267
   Note: Included by getKEGGModelFromOrganism (using HMMs)

5. chorismate pyruvate-lyase (amino-accepting; anthranilate-forming), EC 4.1.3.27
   Ammonia + Chorismate <=> H2O + Pyruvate + Anthranilate  (system)
   Genes: g3202 or g0266 or g3201 or g0267
   Note: Included by getKEGGModelFromOrganism (using HMMs)

6. N-(5-Phospho-D-ribosyl)anthranilate:pyrophosphate phosphoribosyl-transferase, EC 2.4.2.18
   Diphosphate + N-(5-Phospho-D-ribosyl)anthranilate <=> Anthranilate + 5-Phospho-alpha-D-ribose 1-diphosphate  (system)
   Genes: g3202 or g3201
   Note: Included by getKEGGModelFromOrganism (using HMMs)

7. Prephenate:NAD+ oxidoreductase(decarboxylating), EC 1.3.1.12
   NAD+ + Prephenate <=> NADH + CO2 + H+ + 3-(4-Hydroxyphenyl)pyruvate  (system)
   Genes: g0038
   Note: Included by getKEGGModelFromOrganism (using HMMs)

8. prephenate hydro-lyase (decarboxylating; phenylpyruvate-forming), EC 4.2.1.51, 4.2.1.91
   Prephenate <=> H2O + CO2 + Phenylpyruvate  (system)
   Genes: g0039
   Note: Included by getKEGGModelFromOrganism (using HMMs)

9. 5-O-(1-Carboxyvinyl)-3-phosphoshikimate phosphate-lyase (chorismate-forming), EC 4.2.3.5
   5-O-(1-Carboxyvinyl)-3-phosphoshikimate <=> Orthophosphate + Chorismate  (system)
   Genes: g3142
   Note: Included by getKEGGModelFromOrganism (using HMMs)

10. Chorismate pyruvatemutase, EC 5.4.99.5
   Chorismate <=> Prephenate  (system)
   Genes: g0039
   Note: Included by getKEGGModelFromOrganism (using HMMs)

11. L-arogenate:2-oxoglutarate aminotransferase, EC 2.6.1.57, 2.6.1.78
   Oxaloacetate + L-Arogenate <=> L-Aspartate + Prephenate  (system)
   Genes: g3648
   Note: Included by getKEGGModelFromOrganism (using HMMs)

12. Phosphoenolpyruvate:D-erythrose-4-phosphate C-(1-carboxyvinyl)transferase (phosphate hydrolysing, 2-carboxy-2-oxoethyl-forming), EC 2.5.1.54
   H2O + Phosphoenolpyruvate + D-Erythrose 4-phosphate <=> Orthophosphate + 2-Dehydro-3-deoxy-D-arabino-heptonate 7-phosphate  (system)
   Genes: g0290 or g2486
   Note: Included by getKEGGModelFromOrganism (using HMMs)

13. 2-Dehydro-3-deoxy-D-arabino-heptonate 7-phosphate phosphate-lyase (cyclyzing), EC 4.2.3.4
   2-Dehydro-3-deoxy-D-arabino-heptonate 7-phosphate <=> Orthophosphate + 3-Dehydroquinate  (system)
   Genes: g2682 or g2683
   Note: Included by getKEGGModelFromOrganism (using HMMs)

14. Quinate:pyrroloquinoline-quinone 3-oxidoreductase;, EC 1.1.5.8
   PQQ + Quinate <=> 3-Dehydroquinate + PQQH2  (system)
   Genes: g2799
   Note: Included by getKEGGModelFromOrganism (using HMMs)

15. 3-Dehydroquinate hydro-lyase, EC 4.2.1.10
   3-Dehydroquinate <=> H2O + 3-Dehydroshikimate  (system)
   Genes: g1826
   Note: Included by getKEGGModelFromOrganism (using HMMs)

16. Shikimate:NADP+ 3-oxidoreductase, EC 1.1.1.25, 1.1.1.282
   NADP+ + Shikimate <=> NADPH + H+ + 3-Dehydroshikimate  (system)
   Genes: g2581
   Note: Included by getKEGGModelFromOrganism (using HMMs)

17. Shikimate:pyrroloquinoline-quinone 3-oxidoreductase, EC 1.1.5.8
   PQQ + Shikimate <=> PQQH2 + 3-Dehydroshikimate  (system)
   Genes: g2799
   Note: Included by getKEGGModelFromOrganism (using HMMs)

18. ATP:shikimate 3-phosphotransferase, EC 2.7.1.71
   ATP + Shikimate <=> ADP + Shikimate 3-phosphate  (system)
   Genes: g2682 or g2683
   Note: Included by getKEGGModelFromOrganism (using HMMs)

19. N-(5-Phospho-beta-D-ribosyl)anthranilate ketol-isomerase, EC 5.3.1.24
   N-(5-Phospho-D-ribosyl)anthranilate <=> 1-(2-Carboxyphenylamino)-1-deoxy-D-ribulose 5-phosphate  (system)
   Genes: g3635
   Note: Included by getKEGGModelFromOrganism (using HMMs)

20. 1-(2-Carboxyphenylamino)-1-deoxy-D-ribulose-5-phosphate carboxy-lyase(cyclizing), EC 4.1.1.48
   1-(2-Carboxyphenylamino)-1-deoxy-D-ribulose 5-phosphate <=> H2O + CO2 + Indoleglycerol phosphate  (system)
   Genes: g3203
   Note: Included by getKEGGModelFromOrganism (using HMMs)

21. (1S,2R)-1-C-(indol-3-yl)glycerol 3-phosphate D-glyceraldehyde-3-phosphate-lyase, EC 4.1.2.8, 4.2.1.20
   Indoleglycerol phosphate <=> D-Glyceraldehyde 3-phosphate + Indole  (system)
   Genes: g0783 or g3637 or g0784 or g3636
   Note: Included by getKEGGModelFromOrganism (using HMMs)

22. L-serine hydro-lyase [adding 1-C-(indol-3-yl)glycerol 3-phosphate; L-tryptophan and glyceraldehyde-3-phosphate-forming], EC 4.2.1.20
   L-Serine + Indoleglycerol phosphate <=> H2O + L-Tryptophan + D-Glyceraldehyde 3-phosphate  (system)
   Genes: g0783 or g3637 or g0784 or g3636
   Note: Included by getKEGGModelFromOrganism (using HMMs)

23. L-serine hydro-lyase (adding indole; L-tryptophan-forming), EC 4.2.1.20, 4.2.1.122
   L-Serine + Indole <=> H2O + L-Tryptophan  (system)
   Genes: g0783 or g3637 or g0784 or g3636
   Note: Included by getKEGGModelFromOrganism (using HMMs)

Subsystem: Phenylalanine, tyrosine and tryptophan biosynthesis